output_orthofinder_from_ec042 (PaulineGHG/aucomana): stachyose degradation
Organism: an organism or community that the file does not name
5 reactions and 6 genes.

reaction | equation | compartment | EC | gene rule | PMID
alpha-galactosidase | stachyose + H2O => raffinose + α-D-galactopyranose | cytosol | - | UTI89_C4713 | -
galactokinase | α-D-galactopyranose + ATP <=> H+ + α-D-galactose 1-phosphate + ADP | cytosol | - | UTI89_C0754 | -
galactose-1-phosphate uridylyltransferase | UDP-α-D-glucose + α-D-galactose 1-phosphate <=> UDP-α-D-galactose + α-D-glucopyranose 1-phosphate | cytosol | - | UTI89_C0755 | -
UDP-glucose 4-epimerase | UDP-α-D-glucose <=> UDP-α-D-galactose | cytosol | - | UTI89_C0756 | -
UTP--glucose-1-phosphate uridylyltransferase | α-D-glucopyranose 1-phosphate + H+ + UTP <=> UDP-α-D-glucose + diphosphate | cytosol | - | (UTI89_C1432) or (UTI89_C2314) | -

Genes: UTI89_C0754, UTI89_C0755, UTI89_C1432, UTI89_C2314, UTI89_C4713, UTI89_C0756